Transport [vm, ce] in Saccharomyces cerevisiae S288C
Subsystem of tarmodssss (hongzhonglu/AlphaGEM), a genome-scale metabolic model of Saccharomyces cerevisiae S288C. It holds 8 reactions.

- 1-phosphatidyl-1D-myo-inositol 3,5-bisphosphate (1-16:0, 2-16:1) [vm] ⇌ 1-phosphatidyl-1D-myo-inositol 3,5-bisphosphate (1-16:0, 2-16:1) [ce]. 1-phosphatidyl-1D-myo-inositol 3,5-bisphosphate (1-16:0, 2-16:1) transport, vacuolar membrane-cell envelope, no gene assigned.
- 1-phosphatidyl-1D-myo-inositol 3,5-bisphosphate (1-16:1, 2-16:1) [vm] ⇌ 1-phosphatidyl-1D-myo-inositol 3,5-bisphosphate (1-16:1, 2-16:1) [ce]. 1-phosphatidyl-1D-myo-inositol 3,5-bisphosphate (1-16:1, 2-16:1) transport, vacuolar membrane-cell envelope, no gene assigned.
- 1-phosphatidyl-1D-myo-inositol 3,5-bisphosphate (1-18:0, 2-16:1) [vm] ⇌ 1-phosphatidyl-1D-myo-inositol 3,5-bisphosphate (1-18:0, 2-16:1) [ce]. 1-phosphatidyl-1D-myo-inositol 3,5-bisphosphate (1-18:0, 2-16:1) transport, vacuolar membrane-cell envelope, no gene assigned.
- 1-phosphatidyl-1D-myo-inositol 3,5-bisphosphate (1-18:1, 2-16:1) [vm] ⇌ 1-phosphatidyl-1D-myo-inositol 3,5-bisphosphate (1-18:1, 2-16:1) [ce]. 1-phosphatidyl-1D-myo-inositol 3,5-bisphosphate (1-18:1, 2-16:1) transport, vacuolar membrane-cell envelope, no gene assigned.
- 1-phosphatidyl-1D-myo-inositol 3,5-bisphosphate (1-16:0, 2-18:1) [vm] ⇌ 1-phosphatidyl-1D-myo-inositol 3,5-bisphosphate (1-16:0, 2-18:1) [ce]. 1-phosphatidyl-1D-myo-inositol 3,5-bisphosphate (1-16:0, 2-18:1) transport, vacuolar membrane-cell envelope, no gene assigned.
- 1-phosphatidyl-1D-myo-inositol 3,5-bisphosphate (1-16:1, 2-18:1) [vm] ⇌ 1-phosphatidyl-1D-myo-inositol 3,5-bisphosphate (1-16:1, 2-18:1) [ce]. 1-phosphatidyl-1D-myo-inositol 3,5-bisphosphate (1-16:1, 2-18:1) transport, vacuolar membrane-cell envelope, no gene assigned.
- 1-phosphatidyl-1D-myo-inositol 3,5-bisphosphate (1-18:0, 2-18:1) [vm] ⇌ 1-phosphatidyl-1D-myo-inositol 3,5-bisphosphate (1-18:0, 2-18:1) [ce]. 1-phosphatidyl-1D-myo-inositol 3,5-bisphosphate (1-18:0, 2-18:1) transport, vacuolar membrane-cell envelope, no gene assigned.
- 1-phosphatidyl-1D-myo-inositol 3,5-bisphosphate (1-18:1, 2-18:1) [vm] ⇌ 1-phosphatidyl-1D-myo-inositol 3,5-bisphosphate (1-18:1, 2-18:1) [ce]. 1-phosphatidyl-1D-myo-inositol 3,5-bisphosphate (1-18:1, 2-18:1) transport, vacuolar membrane-cell envelope, no gene assigned.